SRR9219958.asm1 (Gibbons-Lab/2021_microbiome_course_data): Cofactor and Prosthetic Group Biosynthesis
Organism: an organism or community that the file does not name
103 reactions and 77 genes.
The model file names no subsystems; reactions are grouped by the subsystem or pathway that their identifiers have in BiGG, VMH, KEGG or MetaCyc, so a group may be only a fragment of its pathway.

1. P-aminobenzoyl-glutamate hydrolase (4ABZGLUH)
   4-aminobenzoyl-glutamate + H2O <=> 4-Aminobenzoate + L-Glutamate  (cytosol)
   Genes: k141_23_44 and k141_46_3

2. Dihydrofolate synthase (DHFS), EC 6.3.2.12, 6.3.2.17
   ATP + Dihydropteroate + L-Glutamate => ADP + 7,8-Dihydrofolate + H+ + Phosphate  (cytosol)
   Genes: k141_105_2
   Rhea 23584, 23585; KEGG R02237; MetaNetX MNXR140043

3. Dihydrofolate reductase (DHFR), EC 1.5.1.3
   7,8-Dihydrofolate + H+ + Nicotinamide adenine dinucleotide phosphate - reduced <=> Nicotinamide adenine dinucleotide phosphate + 5,6,7,8-Tetrahydrofolate  (cytosol)
   Genes: k141_128_10 or k141_75_65 or k141_75_66 or k141_96_15
   Rhea 15009, 15010; KEGG R00939; MetaNetX MNXR97401

4. Glutamyl-tRNA synthetase (GLUTRS), EC 6.1.1.17, 6.1.1.24
   ATP + L-Glutamate + TRNA (Glu) => AMP + L-Glutamyl-tRNA(Glu) + Diphosphate  (cytosol)
   Genes: k141_101_6
   KEGG R05578; MetaNetX MNXR100295

5. Glutamyl-tRNA reductase (GLUTRR), EC 1.2.1.70
   L-Glutamyl-tRNA(Glu) + H+ + Nicotinamide adenine dinucleotide phosphate - reduced => L-Glutamate 1-semialdehyde + Nicotinamide adenine dinucleotide phosphate + TRNA (Glu)  (cytosol)
   KEGG R04109; MetaNetX MNXR100294

6. Glutamate-1-semialdehyde aminotransferase (G1SAT), EC 5.4.3.8
   L-Glutamate 1-semialdehyde <=> 5-Amino-4-oxopentanoate  (cytosol)
   Rhea 14265, 14266; KEGG R02272; MetaNetX MNXR99850

7. Porphobilinogen synthase (PPBNGS), EC 4.2.1.24
   2 5-Amino-4-oxopentanoate => 2 H2O + H+ + Porphobilinogen  (cytosol)
   Rhea 24064, 24065; KEGG R00036; MetaNetX MNXR103095

8. Hydroxymethylbilane synthase (HMBS), EC 2.5.1.61, 4.3.1.8
   H2O + 4 Porphobilinogen => Hydroxymethylbilane + 4 Ammonium  (cytosol)
   Rhea 13185, 13186; KEGG R00084; MetaNetX MNXR100658

9. Uroporphyrinogen-III synthase (UPP3S), EC 4.2.1.75
   Hydroxymethylbilane => H2O + Uroporphyrinogen III  (cytosol)
   Rhea 18965, 18966; KEGG R03165; MetaNetX MNXR105139

10. Uroporphyrinogen decarboxylase (uroporphyrinogen III) (UPPDC1), EC 4.1.1.37
   4 H+ + Uroporphyrinogen III => 4 CO2 + Coproporphyrinogen III  (cytosol)
   Rhea 19865, 19866; KEGG R03197; MetaNetX MNXR105140

11. Coproporphyrinogen oxidase (O2 required) (CPPPGO), EC 1.3.3.3
   Coproporphyrinogen III + 2 H+ + O2 => 2 CO2 + 2 H2O + Protoporphyrinogen IX  (cytosol)
   Genes: k141_85_11
   Rhea 18257, 18258; KEGG R03220; MetaNetX MNXR96880

12. Protoporphyrinogen oxidase (aerobic) (PPPGO), EC 1.3.3.4
   1.5 O2 + Protoporphyrinogen IX => 3 H2O + Protoporphyrin  (cytosol)
   Genes: k141_165_55
   MetaNetX MNXR103128

13. Ferrochelatase (FCLT), EC 4.99.1.1
   Fe2+ + Protoporphyrin => 2 H+ + Protoheme  (cytosol)
   Rhea 22584, 22585; KEGG R00310; MetaNetX MNXR99471

14. Oxygen Independent coproporphyrinogen-III oxidase (CPPPGO2), EC 1.3.98.3, 1.3.99.22
   2 S-Adenosyl-L-methionine + Coproporphyrinogen III => 2 CO2 + 2 5'-Deoxyadenosine + 2 L-Methionine + Protoporphyrinogen IX  (cytosol)
   Genes: k141_85_11
   Rhea 15425, 15426; KEGG R06895; MetaNetX MNXR96881

15. 5'-deoxyadenosine nuclosidase (5DOAN)
   5'-Deoxyadenosine + H2O => 5'-deoxyribose + Adenine  (cytosol)
   Genes: k141_165_13
   Rhea 29859, 29860; MetaNetX MNXR95069

16. GSEALD
   L-Glutamate 1-semialdehyde + H2O + Nicotinamide adenine dinucleotide phosphate => L-Glutamate + 2 H+ + Nicotinamide adenine dinucleotide phosphate - reduced  (cytosol)

17. Pyridoxal 5-phosphate synthase (PYDXS), EC 4.3.3.6
   Glyceraldehyde 3-phosphate + L-Glutamine + D-Ribulose 5-phosphate <=> L-Glutamate + 3 H2O + H+ + Phosphate + Pyridoxal 5'-phosphate  (cytosol)
   KEGG R07456; MetaNetX MNXR103369

18. D-alanine transaminase (ALATA_D2)
   D-Alanine + Pyridoxal 5'-phosphate => Pyridoxamine 5'-phosphate + Pyruvate  (cytosol)
   Genes: k141_165_57
   Rhea 28562, 28563; KEGG R01147; MetaNetX MNXR95697

19. Hypothetical enyme (HYPOE), EC 3.1.3.74
   H2O + Pyridoxamine 5'-phosphate => Phosphate + Pyridoxamine  (cytosol)
   Genes: k141_17_47
   Rhea 25135, 25136; KEGG R02494; MetaNetX MNXR100763

20. Pyridoxamine kinase (PYDAMK), EC 2.7.1.35
   ATP + Pyridoxamine => ADP + H+ + Pyridoxamine 5'-phosphate  (cytosol)
   Genes: k141_14_9
   Rhea 25104, 25105; KEGG R02493; MetaNetX MNXR103357

21. 1-deoxy-D-xylulose 5-phosphate synthase (DXPS), EC 2.2.1.7
   Glyceraldehyde 3-phosphate + H+ + Pyruvate => CO2 + 1-deoxy-D-xylulose 5-phosphate  (cytosol)
   Genes: k141_12_69
   Rhea 12605, 12606; KEGG R05636; MetaNetX MNXR97831

22. 1-deoxy-D-xylulose reductoisomerase (DXPRIi), EC 1.1.1.267
   1-deoxy-D-xylulose 5-phosphate + H+ + Nicotinamide adenine dinucleotide phosphate - reduced => 2-C-methyl-D-erythritol 4-phosphate + Nicotinamide adenine dinucleotide phosphate  (cytosol)
   Rhea 13717, 13718; KEGG R05688; MetaNetX MNXR97830

23. Thiazole phosphate synthesis (THZPSN)
   ATP + L-Cysteine + 1-deoxy-D-xylulose 5-phosphate + L-Tyrosine => 4-Hydroxy-benzyl alcohol + 4-Methyl-5-(2-phosphoethyl)-thiazole + L-Alanine + AMP + CO2 + H2O + H+ + Diphosphate  (cytosol)
   Genes: k141_13_10 or k141_165_19 or (k141_165_19 and k141_27_14) or (k141_27_14 and k141_79_14)
   MetaNetX MNXR104858

24. Thiamine-phosphate diphosphorylase (TMPPP), EC 2.5.1.3
   2-Methyl-4-amino-5-hydroxymethylpyrimidine diphosphate + 4-Methyl-5-(2-phosphoethyl)-thiazole + H+ => Diphosphate + Thiamin monophosphate  (cytosol)
   Genes: k141_14_9
   Rhea 22328, 22329; KEGG R03223; MetaNetX MNXR104908

25. Alanine transaminase (ALATA_L2)
   L-Alanine + Pyridoxal 5'-phosphate => Pyridoxamine 5'-phosphate + Pyruvate  (cytosol)
   Genes: k141_165_57
   Rhea 30023, 30024; MetaNetX MNXR95699

26. Pyridoxal 5-phosphate phosphatase (PYDXPP), EC 3.1.3.74
   H2O + Pyridoxal 5'-phosphate => Phosphate + Pyridoxal  (cytosol)
   Genes: k141_113_5 or k141_140_78 or k141_142_48 or k141_17_47 or k141_93_3
   Rhea 20533, 20534; KEGG R00173; MetaNetX MNXR103368

27. Pyridoxal kinase (PYDXK), EC 2.7.1.35
   ATP + Pyridoxal => ADP + H+ + Pyridoxal 5'-phosphate  (cytosol)
   Genes: k141_14_9
   Rhea 10224, 10225; KEGG R00174; MetaNetX MNXR103361

28. 4-Hydroxy-L-threonine kinase (4HTHRK), EC 2.7.1
   4-Hydroxy-L-threonine + ATP => ADP + H+ + O-Phospho-4-hydroxy-L-threonine  (cytosol)
   Genes: k141_164_30
   Rhea 28787, 28788; MetaNetX MNXR95023

29. 4-amino-4-deoxychorismate synthase (ADCS), EC 2.6.1.85
   Chorismate + L-Glutamine => 4-amino-4-deoxychorismate + L-Glutamate  (cytosol)
   Genes: k141_133_22 or k141_133_23 or k141_74_4 or (k141_133_22 and k141_133_23)
   Rhea 11672, 11673; KEGG R01716; MetaNetX MNXR95440

30. 4-aminobenzoate synthase (ADCL), EC 4.1.3.38
   4-amino-4-deoxychorismate => 4-Aminobenzoate + H+ + Pyruvate  (cytosol)
   Genes: k141_133_22 or k141_81_1
   Rhea 16201, 16202; KEGG R05553; MetaNetX MNXR95436

31. 5-amino-6-(5-phosphoribosylamino)uracil reductase (APRAUR), EC 1.1.1.193
   5-Amino-6-(5'-phosphoribosylamino)uracil + H+ + Nicotinamide adenine dinucleotide phosphate - reduced => 5-Amino-6-(5'-phosphoribitylamino)uracil + Nicotinamide adenine dinucleotide phosphate  (cytosol)
   Genes: k141_17_44
   Rhea 17845, 17846; KEGG R03458; MetaNetX MNXR95898

32. Pyrimidine phosphatase (PMDPHT), EC 3.1.3.-, 3.1.3.104
   5-Amino-6-(5'-phosphoribitylamino)uracil + H2O => 4-(1-D-Ribitylamino)-5-aminouracil + Phosphate  (cytosol)
   Genes: k141_140_78
   Rhea 25197, 25198; KEGG R07280; MetaNetX MNXR96145

33. Riboflavin synthase (RBFSa), EC 2.5.1.78, 2.5.1.9
   4-(1-D-Ribitylamino)-5-aminouracil + 3,4-dihydroxy-2-butanone 4-phosphate => 6,7-Dimethyl-8-(1-D-ribityl)lumazine + 2 H2O + Phosphate  (cytosol)
   KEGG R04457; MetaNetX MNXR97501

34. Riboflavin synthase (RBFSb), EC 2.5.1.9
   2 6,7-Dimethyl-8-(1-D-ribityl)lumazine => 4-(1-D-Ribitylamino)-5-aminouracil + Riboflavin C17H20N4O6  (cytosol)
   Rhea 20772, 20773; KEGG R00066; MetaNetX MNXR103430

35. Flavin reductase (FLVR), EC 1.5.1.30, 1.5.1.41
   H+ + Nicotinamide adenine dinucleotide phosphate - reduced + Riboflavin C17H20N4O6 => Nicotinamide adenine dinucleotide phosphate + Reduced riboflavin  (cytosol)
   Genes: k141_83_3
   Rhea 19377, 19378; KEGG R05707; MetaNetX MNXR99601

36. Riboflavin kinase (RBFK), EC 2.7.1.26
   ATP + Riboflavin C17H20N4O6 => ADP + FMN C17H19N4O9P + H+  (cytosol)
   Genes: k141_96_16
   Rhea 14357, 14358; KEGG R00549; MetaNetX MNXR103429

37. FMN adenylyltransferase (FMNAT), EC 2.7.7.2
   ATP + FMN C17H19N4O9P + H+ => Flavin adenine dinucleotide oxidized + Diphosphate  (cytosol)
   Genes: k141_96_16
   Rhea 17237, 17238; KEGG R00161; MetaNetX MNXR95501

38. FMN reductase (FMNRx), EC 1.5.1.-, 1.5.1.36, 1.5.1.39, 1.5.1.41, 1.5.1.42
   FMN C17H19N4O9P + H+ + Nicotinamide adenine dinucleotide - reduced => Reduced FMN + Nicotinamide adenine dinucleotide  (cytosol)
   Genes: k141_133_8
   Rhea 21620, 21621; KEGG R05705; MetaNetX MNXR99607

39. Aspartate 1-decarboxylase (ASP1DC), EC 4.1.1.11, 4.1.1.15
   L-Aspartate + H+ => Beta-Alanine + CO2  (cytosol)
   Genes: k141_98_50
   Rhea 19497, 19498; KEGG R00489; MetaNetX MNXR96077

40. Pantothenate synthase (PANTS), EC 6.3.2.1
   Beta-Alanine + ATP + (R)-Pantoate => AMP + H+ + (R)-Pantothenate + Diphosphate  (cytosol)
   Genes: k141_75_51
   Rhea 10912, 10913; KEGG R02473; MetaNetX MNXR102345

41. Pantothenate kinase (PNTK), EC 2.7.1.33
   ATP + (R)-Pantothenate => D-4'-Phosphopantothenate + ADP + H+  (cytosol)
   Genes: k141_172_26
   Rhea 16373, 16374; KEGG R03018; MetaNetX MNXR103050

42. Phosphopantothenate-cysteine ligase (PPNCL2), EC 6.3.2.5
   D-4'-Phosphopantothenate + CTP + L-Cysteine => N-((R)-4-Phosphopantothenoyl)-L-cysteine + CMP + H+ + Diphosphate  (cytosol)
   Genes: k141_113_22
   Rhea 19397, 19398; KEGG R04231; MetaNetX MNXR103119

43. Phosphopantothenoylcysteine decarboxylase (PPCDC), EC 4.1.1.36
   N-((R)-4-Phosphopantothenoyl)-L-cysteine + H+ => CO2 + Pantetheine 4'-phosphate  (cytosol)
   Genes: k141_113_22
   Rhea 16793, 16794; KEGG R03269; MetaNetX MNXR103098

44. Pantetheine-phosphate adenylyltransferase (PTPATi), EC 2.7.7.3
   ATP + H+ + Pantetheine 4'-phosphate => Dephospho-CoA + Diphosphate  (cytosol)
   Genes: k141_74_37
   Rhea 19801, 19802; KEGG R03035; MetaNetX MNXR95892

45. Dephospho-CoA kinase (DPCOAK), EC 2.7.1.24
   ATP + Dephospho-CoA => ADP + Coenzyme A + H+  (cytosol)
   Genes: k141_56_49
   Rhea 18245, 18246; KEGG R00130; MetaNetX MNXR97762

46. L-aspartate oxidase (ASPO3)
   L-Aspartate + Ubiquinone-8 => H+ + Iminoaspartate + Ubiquinol-8  (cytosol)
   Genes: k141_17_39
   Rhea 28683, 28684; MetaNetX MNXR96091

47. Quinolinate synthase (QULNS), EC 2.5.1.72
   Dihydroxyacetone phosphate + Iminoaspartate => 2 H2O + Phosphate + Quinolinate  (cytosol)
   Genes: k141_17_41
   Rhea 25888, 25889; KEGG R04292; MetaNetX MNXR103400

48. Nicotinate-nucleotide diphosphorylase (carboxylating) (NNDPR), EC 2.4.2.19
   2 H+ + 5-Phospho-alpha-D-ribose 1-diphosphate + Quinolinate => CO2 + Nicotinate D-ribonucleotide + Diphosphate  (cytosol)
   Genes: k141_17_40
   Rhea 12733, 12734; KEGG R03348; MetaNetX MNXR101980

49. L-aspartate oxidase (ASPO4)
   L-Aspartate + Menaquinone 8 => H+ + Iminoaspartate + Menaquinol 8  (cytosol)
   Genes: k141_17_39
   Rhea 29191, 29192; MetaNetX MNXR96092

50. L-aspartate oxidase (ASPO5), EC 1.5.99
   L-Aspartate + Fumarate => H+ + Iminoaspartate + Succinate  (cytosol)
   Genes: k141_17_38 or k141_17_39
   Rhea 30043, 30044; MetaNetX MNXR96093

51. L-aspartate oxidase (ASPO6), EC 1.4.3.16
   L-Aspartate + O2 => Hydrogen peroxide + H+ + Iminoaspartate  (cytosol)
   Genes: k141_17_39
   Rhea 25876, 25877; KEGG R00481; MetaNetX MNXR96094

52. 4-(cytidine 5'-diphospho)-2-C-methyl-D-erythritol kinase (CDPMEK), EC 2.7.1.148
   4-(cytidine 5'-diphospho)-2-C-methyl-D-erythritol + ATP => 2-phospho-4-(cytidine 5'-diphospho)-2-C-methyl-D-erythritol + ADP + H+  (cytosol)
   Genes: k141_164_30
   Rhea 18437, 18438; KEGG R05634; MetaNetX MNXR96558

53. 2-C-methyl-D-erythritol 2,4-cyclodiphosphate synthase (MECDPS), EC 4.6.1.12
   2-phospho-4-(cytidine 5'-diphospho)-2-C-methyl-D-erythritol => 2-C-methyl-D-erythritol 2,4-cyclodiphosphate + CMP  (cytosol)
   Rhea 23864, 23865; KEGG R05637; MetaNetX MNXR101424

54. 3,4-Dihydroxy-2-butanone-4-phosphate synthase (DB4PS), EC 4.1.99.12
   D-Ribulose 5-phosphate => 3,4-dihydroxy-2-butanone 4-phosphate + Formate  (cytosol)
   KEGG R07281; MetaNetX MNXR97178

55. 1-hydroxy-2-methyl-2-(E)-butenyl 4-diphosphate reductase (dmpp) (DMPPS), EC 1.17.1.2
   1-hydroxy-2-methyl-2-(E)-butenyl 4-diphosphate + H+ + Nicotinamide adenine dinucleotide - reduced => Dimethylallyl diphosphate + H2O + Nicotinamide adenine dinucleotide  (cytosol)
   Genes: k141_75_52
   MetaNetX MNXR97524

56. Dimethylallyltranstransferase (DMATT), EC 2.5.1.1
   Dimethylallyl diphosphate + Isopentenyl diphosphate => Geranyl diphosphate + Diphosphate  (cytosol)
   Genes: k141_137_36 or k141_171_17
   Rhea 22408, 22409; KEGG R01658; MetaNetX MNXR97512

57. Geranyltranstransferase (GRTT), EC 2.5.1.10
   Geranyl diphosphate + Isopentenyl diphosphate => Farnesyl diphosphate + Diphosphate  (cytosol)
   Genes: k141_137_36 or k141_171_17 or k141_96_28
   Rhea 19361, 19362; KEGG R02003; MetaNetX MNXR99634

58. Octaprenyl pyrophosphate synthase (OCTDPS), EC 2.5.1.90
   Farnesyl diphosphate + 5 Isopentenyl diphosphate => All-trans-Octaprenyl diphosphate + 5 Diphosphate  (cytosol)
   Genes: k141_171_17
   Rhea 27798, 27799; KEGG R09248; MetaNetX MNXR102153

59. 1,4-dihydroxy-2-naphthoate octaprenyltransferase (DHNAOT4), EC 2.5.1.74
   1,4-Dihydroxy-2-naphthoate + H+ + All-trans-Octaprenyl diphosphate => 2-Demethylmenaquinol 8 + CO2 + Diphosphate  (cytosol)
   Genes: k141_98_68
   Rhea 30099, 30100; MetaNetX MNXR97408

60. S-adenosylmethione:2-demthylmenaquinole methyltransferase (menaquinone 8) (AMMQLT8), EC 2.1.1.163
   2-Demethylmenaquinol 8 + S-Adenosyl-L-methionine => S-Adenosyl-L-homocysteine + H+ + Menaquinol 8  (cytosol)
   Rhea 30063, 30064; MetaNetX MNXR95819

61. Hydroxybenzoate octaprenyltransferase (HBZOPT), EC 2.5.1.39
   4-Hydroxybenzoate + All-trans-Octaprenyl diphosphate => 3-Octaprenyl-4-hydroxybenzoate + Diphosphate  (cytosol)
   Rhea 27782, 27783; KEGG R05615; MetaNetX MNXR100566

62. Octaprenyl-hydroxybenzoate decarboxylase (OPHBDC), EC 4.1.1.98
   3-Octaprenyl-4-hydroxybenzoate + H+ => 2-Octaprenylphenol + CO2  (cytosol)
   Genes: k141_98_68
   Rhea 27778, 27779; KEGG R04986; MetaNetX MNXR102201

63. 2-Octaprenylphenol hydroxylase (OPHHX)
   2-Octaprenylphenol + 0.5 O2 => 2-Octaprenyl-6-hydroxyphenol  (cytosol)
   Genes: k141_117_12
   MetaNetX MNXR102203

64. Undecaprenyl diphosphate synthase (UDCPDPS), EC 2.5.1.31
   Farnesyl diphosphate + 8 Isopentenyl diphosphate + H+ => 8 Diphosphate + Undecaprenyl diphosphate  (cytosol)
   Genes: k141_96_28 or (k141_171_17 and k141_96_28)
   MetaNetX MNXR105043

65. Isopentenyl-diphosphate D-isomerase (IPDDI), EC 5.3.3.2
   Isopentenyl diphosphate <=> Dimethylallyl diphosphate  (cytosol)
   Genes: k141_98_19
   Rhea 23284, 23285; KEGG R01123; MetaNetX MNXR100796

66. Erythrose 4-phosphate dehydrogenase (E4PD), EC 1.2.1.72
   D-Erythrose 4-phosphate + H2O + Nicotinamide adenine dinucleotide <=> 4-Phospho-D-erythronate + 2 H+ + Nicotinamide adenine dinucleotide - reduced  (cytosol)
   Genes: k141_35_13
   Rhea 12056, 12057; KEGG R01825; MetaNetX MNXR97842

67. GDP diphosphokinase (GDPDPK), EC 2.7.6.5
   ATP + GDP => AMP + H+ + Guanosine 3',5'-bis(diphosphate)  (cytosol)
   Genes: k141_108_28 or k141_140_38
   Rhea 28098, 28099; MetaNetX MNXR100088

68. Guanosine-3',5'-bis(diphosphate) 3'-diphosphatase (PPGPPDP), EC 3.1.7.2
   H2O + Guanosine 3',5'-bis(diphosphate) => GDP + Diphosphate  (cytosol)
   Genes: k141_108_28 or k141_140_38
   Rhea 14253, 14254; KEGG R00336; MetaNetX MNXR103109

69. Glutathione oxidoreductase (GTHOr), EC 1.8.1.7
   Oxidized glutathione + H+ + Nicotinamide adenine dinucleotide phosphate - reduced <=> 2 Reduced glutathione + Nicotinamide adenine dinucleotide phosphate  (cytosol)
   Genes: k141_134_5 or k141_75_113
   Rhea 11740, 11741; KEGG R00115; MetaNetX MNXR100098

70. Glutathione hydralase (periplasmic) (GTHRDHpp), EC 3.4.19.13
   Reduced glutathione + H2O => Cys Gly + L-Glutamate  (periplasm)
   Rhea 28807, 28808; KEGG R00494; MetaNetX MNXR100136

71. GTP cyclohydrolase I (GTPCI), EC 3.5.4.16
   GTP + H2O => 2-Amino-4-hydroxy-6-(erythro-1,2,3-trihydroxypropyl)dihydropteridine triphosphate + Formate + H+  (cytosol)
   Rhea 17473, 17474; KEGG R00424; MetaNetX MNXR100453

72. Dihydroneopterin triphosphate pyrophosphatase (DNTPPA), EC 3.6.1.67
   2-Amino-4-hydroxy-6-(erythro-1,2,3-trihydroxypropyl)dihydropteridine triphosphate + H2O => Dihydroneopterin monophosphate + H+ + Diphosphate  (cytosol)
   Genes: k141_10_1 or k141_112_20 or k141_165_11 or k141_75_49
   Rhea 25302, 25303; KEGG R04638; MetaNetX MNXR97680

73. Dihydroneopterin monophosphate dephosphorylase (DNMPPA), EC 3.6.1.-
   Dihydroneopterin monophosphate + H2O => Dihydroneopterin + Phosphate  (cytosol)
   Genes: k141_10_1 or k141_112_20 or k141_75_49
   Rhea 25306, 25307; KEGG R04621; MetaNetX MNXR126238

74. GTP diphosphokinase (GTPDPK), EC 2.7.6.5
   ATP + GTP => AMP + Guanosine 3'-diphosphate 5'-triphosphate + H+  (cytosol)
   Genes: k141_108_28 or k141_140_38
   Rhea 22088, 22089; KEGG R00429; MetaNetX MNXR100457

75. Guanosine 3'-diphosphate 5'-triphosphate 3'-diphosphatase (GDPTPDP), EC 3.1.7.2
   Guanosine 3'-diphosphate 5'-triphosphate + H2O => GTP + Diphosphate  (cytosol)
   Genes: k141_108_28
   Rhea 33055, 33056; MetaNetX MNXR100094

76. Hydroxymethylpyrimidine kinase (ATP) (HMPK1), EC 2.7.1.49
   4-Amino-5-hydroxymethyl-2-methylpyrimidine + ATP => 4-Amino-2-methyl-5-phosphomethylpyrimidine + ADP + H+  (cytosol)
   Genes: k141_12_3 or k141_14_9
   MetaNetX MNXR143164

77. Phosphomethylpyrimidine kinase (PMPK), EC 2.7.4.7
   4-Amino-2-methyl-5-phosphomethylpyrimidine + ATP => 2-Methyl-4-amino-5-hydroxymethylpyrimidine diphosphate + ADP  (cytosol)
   Genes: k141_12_3 or k141_14_9 or k141_35_24
   MetaNetX MNXR143305

78. 2-Methyl-4-amino-5-hydroxymethylpyrimidine diphosphatase (2MAHMP)
   2-Methyl-4-amino-5-hydroxymethylpyrimidine diphosphate + H2O => 4-Amino-2-methyl-5-phosphomethylpyrimidine + H+ + Phosphate  (cytosol)
   Genes: k141_140_78 or k141_142_48 or k141_93_3
   MetaNetX MNXR142616

79. Isochorismate synthase (ICHORS), EC 5.4.4.2
   Chorismate <=> Isochorismate  (cytosol)
   Rhea 18985, 18986; KEGG R01717; MetaNetX MNXR100784

80. Isochorismatase (ICHORT), EC 3.3.2.1
   H2O + Isochorismate => 2,3-Dihydro-2,3-dihydroxybenzoate + Pyruvate  (cytosol)
   Rhea 11112, 11113; KEGG R03037; MetaNetX MNXR100785

81. 2,3-dihydro-2,3-dihydroxybenzoate dehydrogenase (DHBD), EC 1.3.1.28
   2,3-Dihydro-2,3-dihydroxybenzoate + Nicotinamide adenine dinucleotide <=> 2,3-Dihydroxybenzoate + H+ + Nicotinamide adenine dinucleotide - reduced  (cytosol)
   Genes: k141_142_66 or k141_55_43
   Rhea 23824, 23825; KEGG R01505; MetaNetX MNXR97368

82. 1-hydroxy-2-methyl-2-(E)-butenyl 4-diphosphate reductase (ipdp) (IPDPS), EC 1.17.1.2
   1-hydroxy-2-methyl-2-(E)-butenyl 4-diphosphate + H+ + Nicotinamide adenine dinucleotide - reduced => H2O + Isopentenyl diphosphate + Nicotinamide adenine dinucleotide  (cytosol)
   Genes: k141_75_52
   MetaNetX MNXR100874

83. Lipoate-ATP adenylate transferase (LIPATPT), EC 2.7.7.63, 6.3.1.20
   ATP + Lipoate + H+ => Lipoyl-AMP + Diphosphate  (cytosol)
   Genes: k141_75_74
   Rhea 12913, 12914; KEGG R07770; MetaNetX MNXR101081

84. Lipoyl-adenylate protein ligase (LIPAMPL)
   Lipoyl-AMP => AMP + Lipoate (protein bound)  (cytosol)
   Genes: k141_137_12 or k141_75_74
   MetaNetX MNXR101080

85. L threonine kinase (LTHRK), EC 2.7.1.177
   ATP + L-Threonine => ADP + H+ + L-Threonine O-3-phosphate  (cytosol)
   Genes: k141_164_10
   Rhea 33707, 33708; KEGG R06531; MetaNetX MNXR101251

86. L threonine phosphate decarboxylase (THRPDC), EC 4.1.1.81
   H+ + L-Threonine O-3-phosphate => D-1-Aminopropan-2-ol O-phosphate + CO2  (cytosol)
   Genes: k141_165_64
   Rhea 11492, 11493; KEGG R06530; MetaNetX MNXR104843

87. 3-methyl-2-oxobutanoate hydroxymethyltransferase (MOHMT), EC 2.1.2.11
   3-Methyl-2-oxobutanoate + H2O + 5,10-Methylenetetrahydrofolate => 2-Dehydropantoate + 5,6,7,8-Tetrahydrofolate  (cytosol)
   Rhea 11824, 11825; KEGG R01226; MetaNetX MNXR101702

88. 2-dehydropantoate 2-reductase (DPR), EC 1.1.1.169
   2-Dehydropantoate + H+ + Nicotinamide adenine dinucleotide phosphate - reduced => Nicotinamide adenine dinucleotide phosphate + (R)-Pantoate  (cytosol)
   Genes: k141_141_2
   Rhea 16233, 16234; KEGG R02472; MetaNetX MNXR97779

89. NAD diphosphatase (NADDP), EC 3.6.1.22, 3.6.1.9
   H2O + Nicotinamide adenine dinucleotide => AMP + 2 H+ + NMN  (cytosol)
   Genes: k141_123_20
   Rhea 11800, 11801; KEGG R00103; MetaNetX MNXR101861

90. Nicotinamide-nucleotide adenylyltransferase (NMNAT), EC 2.7.7.1, 2.7.7.18
   ATP + H+ + NMN => Nicotinamide adenine dinucleotide + Diphosphate  (cytosol)
   Genes: k141_55_30
   Rhea 21360, 21361; KEGG R00137; MetaNetX MNXR95841

91. NMN nucleosidase (NMNN), EC 3.2.2.14
   H2O + NMN => H+ + Nicotinamide + Alpha-D-Ribose 5-phosphate  (cytosol)
   Genes: k141_35_4
   MetaNetX MNXR101971

92. Nicotinamidase (NNAM), EC 3.5.1.19
   H2O + Nicotinamide => Nicotinate + Ammonium  (cytosol)
   Genes: k141_140_35 or k141_165_14
   Rhea 14545, 14546; KEGG R01268; MetaNetX MNXR101977

93. Nicotinic acid mononucleotide pyrophosphorylase (NAMNPP), EC 6.3.4.21
   ATP + H2O + Nicotinate + 5-Phospho-alpha-D-ribose 1-diphosphate => ADP + Nicotinate D-ribonucleotide + Phosphate + Diphosphate  (cytosol)
   Genes: k141_10_9
   Rhea 36163, 36164; KEGG R01724; MetaNetX MNXR101909

94. NAD kinase (NADK), EC 2.7.1.23
   ATP + Nicotinamide adenine dinucleotide => ADP + H+ + Nicotinamide adenine dinucleotide phosphate  (cytosol)
   Genes: k141_140_39
   Rhea 18629, 18630; KEGG R00104; MetaNetX MNXR101882

95. NAD nucleosidase (NADN), EC 3.2.2.5, 3.2.2.6, 3.5.1.-
   H2O + Nicotinamide adenine dinucleotide => ADPribose + H+ + Nicotinamide  (cytosol)
   Rhea 16301, 16302; KEGG R00102; MetaNetX MNXR101888

96. NAD synthase (nh3) (NADS1), EC 6.3.1.5, 6.3.5.1
   ATP + Deamino-NAD+ + Ammonium => AMP + H+ + Nicotinamide adenine dinucleotide + Diphosphate  (cytosol)
   Genes: k141_10_10
   Rhea 21188, 21189; KEGG R00189; MetaNetX MNXR101897

97. PNCDC, EC 4.1.1.30
   H+ + N-Pantothenoylcysteine => CO2 + Pantetheine  (cytosol)
   Genes: k141_172_26
   Rhea 15077, 15078; KEGG R02972; MetaNetX MNXR103047

98. O-succinylbenzoate-CoA synthase (SUCBZS), EC 4.2.1.113
   2-Succinyl-6-hydroxy-2,4-cyclohexadiene-1-carboxylate => H2O + O-Succinylbenzoate  (cytosol)
   Rhea 10196, 10197; KEGG R04031; MetaNetX MNXR108605

99. O-succinylbenzoate-CoA ligase (SUCBZL), EC 6.2.1.26
   ATP + Coenzyme A + O-Succinylbenzoate => AMP + Diphosphate + O-Succinylbenzoyl-CoA  (cytosol)
   Genes: k141_137_5
   Rhea 17009, 17010; KEGG R04030; MetaNetX MNXR104612

100. Naphthoate synthase (NPHS), EC 4.1.3.36
   O-Succinylbenzoyl-CoA => Coenzyme A + 1,4-Dihydroxy-2-naphthoate  (cytosol)
   Rhea 15525, 15526; KEGG R04150; MetaNetX MNXR102012

101. Thiamin pyrophosphatase (TDP), EC 3.6.1.-, 3.6.1.15
   H2O + Thiamine diphosphate => H+ + Phosphate + Thiamin monophosphate  (cytosol)
   Genes: k141_17_47 or k141_32_12
   Rhea 27998, 27999; KEGG R00615; MetaNetX MNXR104756

102. Pyridoxine 5-phosphate phosphatase (PDXPP), EC 3.1.3.74
   H2O + Pyridoxine 5'-phosphate => Phosphate + Pyridoxine  (cytosol)
   Genes: k141_113_5 or k141_17_47
   Rhea 25112, 25113; KEGG R01911; MetaNetX MNXR102440

103. Pyridoxine kinase (PYDXNK), EC 2.7.1.35
   ATP + Pyridoxine => ADP + H+ + Pyridoxine 5'-phosphate  (cytosol)
   Genes: k141_14_9
   Rhea 25108, 25109; KEGG R01909; MetaNetX MNXR103362